One subsystem of 876091.0 (lanl/friendlyNets), a genome-scale metabolic model of uncultured Oscillibacter sp.: 12 reactions and 11 genes.
The model file names no subsystems; reactions are grouped by the subsystem or pathway that their identifiers have in BiGG, VMH, KEGG or MetaCyc, so a group may be only a fragment of its pathway.

- GLCN -> 2-keto-3-deoxygluconate + H2O in the cytosol. D-gluconate hydro-lyase (2-dehydro-3-deoxy-D-gluconate-forming) (EC 4.2.1.140, 4.2.1.39), encoded by SCJ90346.1.
- ATP + D-Ribose -> ADP + H+ + ribose-5-phosphate in the cytosol. ATP:D-ribose 5-phosphotransferase (EC 2.7.1.15), encoded by SCJ84271.1 or SCJ85609.1.
- ribose-5-phosphate <-> D-Ribulose5-phosphate in the cytosol. D-ribose-5-phosphate aldose-ketose-isomerase (EC 5.3.1.6), encoded by SCJ17107.1.
- D-Ribulose5-phosphate <-> D-Xylulose5-phosphate in the cytosol. D-Ribulose-5-phosphate 3-epimerase (EC 5.1.3.1), encoded by SCJ87621.1.
- Phosphate + D-Xylulose5-phosphate -> H2O + Glyceraldehyde3-phosphate + Acetylphosphate in the cytosol. D-Xylulose 5-phosphate D-glyceraldehyde-3-phosphate-lyase (adding phosphate; acetyl-phosphate-forming) (EC 4.1.2.22, 4.1.2.9), encoded by SCJ28246.1.
- deoxyribose-5-phosphate <-> Acetaldehyde + Glyceraldehyde3-phosphate in the cytosol. 2-deoxy-D-ribose-5-phosphate acetaldehyde-lyase (D-glyceraldehyde-3-phosphate-forming) (EC 4.1.2.4), encoded by SCJ81862.1.
- Sedoheptulose7-phosphate + Glyceraldehyde3-phosphate <-> ribose-5-phosphate + D-Xylulose5-phosphate in the cytosol. Sedoheptulose-7-phosphate:D-glyceraldehyde-3-phosphate glycolaldehyde transferase (EC 2.2.1.1), encoded by SCJ90384.1 or SCJ75694.1 or SCJ75677.1.
- ATP + ribose-5-phosphate <-> AMP + H+ + PRPP in the cytosol. ATP:D-ribose-5-phosphate diphosphotransferase (EC 2.7.6.1), encoded by SCJ83656.1.
- Formaldehyde + D-Ribulose5-phosphate -> D-arabino-6-Phospho-hex-3-ulose in the cytosol. D-arabino-hex-3-ulose-6-phosphate formaldehyde-lyase (D-ribulose-5-phosphate-forming) (EC 4.1.2.43), no gene assigned.
- D-arabino-6-Phospho-hex-3-ulose -> 6-O-phosphonato-beta-D-fructofuranose in the cytosol. D-arabino-hex-3-ulose-6-phosphate isomerase (EC 5.3.1.27), no gene assigned.
- ADP + H+ + deoxyribose-5-phosphate <-> ATP + Thyminose in the cytosol. Deoxyribokinase (EC 2.7.1.15), encoded by SCJ84271.1 or SCJ85609.1.
- D-fructose-6-phosphate + D-Erythrose4-phosphate -> Glyceraldehyde3-phosphate + Sedoheptulose7-phosphate in the cytosol. sedoheptulose-7-phosphate:D-glyceraldehyde-3-phosphate glyceronetransferase (EC 2.2.1.2), no gene assigned.

Genes: SCJ90346.1, SCJ17107.1, SCJ84271.1, SCJ85609.1, SCJ87621.1, SCJ81862.1, SCJ83656.1, SCJ28246.1, SCJ90384.1, SCJ75694.1, SCJ75677.1

Subsystem: Pentose phosphate pathway